Transport in Acidaminococcus massiliensis (metagenomic species pangenome msp_0488)
Subsystem of Gut microbiome atlas model msp_0488, a genome-scale metabolic model of Acidaminococcus massiliensis (metagenomic species pangenome msp_0488). It holds 157 reactions.
The model file names no subsystems; reactions are grouped by the subsystem or pathway that their identifiers have in BiGG, VMH, KEGG or MetaCyc, so a group may be only a fragment of its pathway.

1. t_Cl
   Cl- [boundary] <=> Cl- [cytosol]

2. t_Sulfate
   Sulfate [boundary] <=> Sulfate [cytosol]

3. t_Cu2+
   Cu2+ [boundary] <=> Cu2+ [cytosol]

4. t_Mg
   Mg [boundary] <=> Mg [cytosol]

5. t_Ca2+
   Ca2+ [boundary] <=> Ca2+ [cytosol]

6. t_NH3
   NH3 [boundary] <=> NH3 [cytosol]

7. t_H2O
   H2O [boundary] <=> H2O [cytosol]

8. t_Biomass
   Biomass [boundary] <=> Biomass [cytosol]

9. t_Butyrate
   Butyrate [boundary] <=> Butyrate [cytosol]

10. t_D-Lactate
   D-Lactate [boundary] <=> D-Lactate [cytosol]

11. t_Ethanol
   Ethanol [boundary] <=> Ethanol [cytosol]

12. t_Formate
   Formate [boundary] <=> Formate [cytosol]

13. t_H2
   H2 [boundary] <=> H2 [cytosol]

14. t_L-Lactate
   L-Lactate [boundary] <=> L-Lactate [cytosol]

15. t_Nitrite
   Nitrite [boundary] <=> Nitrite [cytosol]

16. t_Phosphate
   Phosphate [boundary] <=> Phosphate [cytosol]

17. t_Propionate
   Propionate [boundary] <=> Propionate [cytosol]

18. t_O2
   O2 [boundary] <=> O2 [cytosol]

19. t_D-Glucose
   D-Glucose [boundary] <=> D-Glucose [cytosol]

20. t_CO2
   CO2 [boundary] <=> CO2 [cytosol]

21. t_Acetate
   Acetate [boundary] <=> Acetate [cytosol]

22. t_Succinate
   Succinate [boundary] <=> Succinate [cytosol]

23. t_(S,S)-2,3-Butanediol
   (S,S)-2,3-Butanediol [boundary] <=> (S,S)-2,3-Butanediol [cytosol]

24. t_H2S
   H2S [boundary] <=> H2S [cytosol]

25. t_Fe2
   Fe2+ [boundary] <=> Fe2+ [cytosol]

26. t_fe3
   fe3 [boundary] <=> fe3 [cytosol]

27. t_Acetaldehyde
   Acetaldehyde [boundary] <=> Acetaldehyde [cytosol]

28. t_Adenosine
   Adenosine [boundary] <=> Adenosine [cytosol]

29. t_Allantoin
   Allantoin [boundary] <=> Allantoin [cytosol]

30. t_AMP
   AMP [boundary] <=> AMP [cytosol]

31. t_BIOT
   BIOT [boundary] <=> BIOT [cytosol]

32. t_Cytidine
   Cytidine [boundary] <=> Cytidine [cytosol]

33. t_Cytosine
   Cytosine [boundary] <=> Cytosine [cytosol]

34. t_DAlanine
   D-Alanine [boundary] <=> D-Alanine [cytosol]

35. t_Deoxycytidine
   Deoxycytidine [boundary] <=> Deoxycytidine [cytosol]

36. t_Deoxyguanosine
   Deoxyguanosine [boundary] <=> Deoxyguanosine [cytosol]

37. t_Deoxyinosine
   Deoxyinosine [boundary] <=> Deoxyinosine [cytosol]

38. t_Deoxyuridine
   Deoxyuridine [boundary] <=> Deoxyuridine [cytosol]

39. t_DRibose
   D-Ribose [boundary] <=> D-Ribose [cytosol]

40. t_DSerine
   D-Serine [boundary] <=> D-Serine [cytosol]

41. t_Glycerol
   Glycerol [boundary] <=> Glycerol [cytosol]

42. t_GSH
   GSH [boundary] <=> GSH [cytosol]

43. t_Guanine
   Guanine [boundary] <=> Guanine [cytosol]

44. t_H2S2O3
   H2S2O3 [boundary] <=> H2S2O3 [cytosol]

45. t_Heme
   Heme [boundary] <=> Heme [cytosol]

46. t_Homocysteine
   Homocysteine [boundary] <=> Homocysteine [cytosol]

47. t_HYXN
   HYXN [boundary] <=> HYXN [cytosol]

48. t_Inosine
   Inosine [boundary] <=> Inosine [cytosol]

49. t_LACT
   LACT [boundary] <=> LACT [cytosol]

50. t_LAlanine
   L-Alanine [boundary] <=> L-Alanine [cytosol]

51. t_LArginine
   L-Arginine [boundary] <=> L-Arginine [cytosol]

52. t_LAsparagine
   L-Asparagine [boundary] <=> L-Asparagine [cytosol]

53. t_LAspartate
   L-Aspartate [boundary] <=> L-Aspartate [cytosol]

54. t_LCysteine
   L-Cysteine [boundary] <=> L-Cysteine [cytosol]

55. t_LGlutamate
   L-Glutamate [boundary] <=> L-Glutamate [cytosol]

56. t_LGlutamine
   L-Glutamine [boundary] <=> L-Glutamine [cytosol]

57. t_LHistidine
   L-Histidine [boundary] <=> L-Histidine [cytosol]

58. t_LInositol
   L-Inositol [boundary] <=> L-Inositol [cytosol]

59. t_LIsoleucine
   L-Isoleucine [boundary] <=> L-Isoleucine [cytosol]

60. t_LLeucine
   L-Leucine [boundary] <=> L-Leucine [cytosol]

61. t_LLysine
   L-Lysine [boundary] <=> L-Lysine [cytosol]

62. t_LMethionine
   L-Methionine [boundary] <=> L-Methionine [cytosol]

63. t_LPhenylalanine
   L-Phenylalanine [boundary] <=> L-Phenylalanine [cytosol]

64. t_LThreonine
   L-Threonine [boundary] <=> L-Threonine [cytosol]

65. t_LTryptophan
   L-Tryptophan [boundary] <=> L-Tryptophan [cytosol]

66. t_LTyrosine
   L-Tyrosine [boundary] <=> L-Tyrosine [cytosol]

67. t_LValine
   L-Valine [boundary] <=> L-Valine [cytosol]

68. t_Maltose
   Maltose [boundary] <=> Maltose [cytosol]

69. t_Niacin
   Niacin [boundary] <=> Niacin [cytosol]

70. t_Ornithine
   Ornithine [boundary] <=> Ornithine [cytosol]

71. t_PPi
   PPi [boundary] <=> PPi [cytosol]

72. t_Pyridoxol
   Pyridoxol [boundary] <=> Pyridoxol [cytosol]

73. t_XAN
   XAN [boundary] <=> XAN [cytosol]

74. t_5Deoxyadenosine
   5'-Deoxyadenosine [boundary] <=> 5'-Deoxyadenosine [cytosol]

75. t_Acetoacetate
   Acetoacetate [boundary] <=> Acetoacetate [cytosol]

76. t_Calomide
   Calomide [boundary] <=> Calomide [cytosol]

77. t_Citrate
   Citrate [boundary] <=> Citrate [cytosol]

78. t_CysGly
   Cys-Gly [boundary] <=> Cys-Gly [cytosol]

79. t_Glycine
   Glycine [boundary] <=> Glycine [cytosol]

80. t_Glycolaldehyde
   Glycolaldehyde [boundary] <=> Glycolaldehyde [cytosol]

81. t_LProline
   L-Proline [boundary] <=> L-Proline [cytosol]

82. t_Methanol
   Methanol [boundary] <=> Methanol [cytosol]

83. t_NAcetylDglucosamine
   N-Acetyl-D-glucosamine [boundary] <=> N-Acetyl-D-glucosamine [cytosol]

84. t_PM
   PM [boundary] <=> PM [cytosol]

85. t_Putrescine
   Putrescine [boundary] <=> Putrescine [cytosol]

86. t_Pyridoxal
   Pyridoxal [boundary] <=> Pyridoxal [cytosol]

87. t_Riboflavin
   Riboflavin [boundary] <=> Riboflavin [cytosol]

88. t_Salicin
   Salicin [boundary] <=> Salicin [cytosol]

89. t_Sorbitol
   Sorbitol [boundary] <=> Sorbitol [cytosol]

90. t_Spermidine
   Spermidine [boundary] <=> Spermidine [cytosol]

91. t_Sucrose
   Sucrose [boundary] <=> Sucrose [cytosol]

92. t_Taurine
   Taurine [boundary] <=> Taurine [cytosol]

93. t_Thiamin
   Thiamin [boundary] <=> Thiamin [cytosol]

94. t_TRHL
   TRHL [boundary] <=> TRHL [cytosol]

95. t_Uracil
   Uracil [boundary] <=> Uracil [cytosol]

96. t_Uridine
   Uridine [boundary] <=> Uridine [cytosol]

97. t_Ursin
   Ursin [boundary] <=> Ursin [cytosol]

98. t_Mn2+
   Mn2+ [boundary] <=> Mn2+ [cytosol]

99. t_Formaldehyde
   Formaldehyde [boundary] <=> Formaldehyde [cytosol]

100. t_Fumarate
   Fumarate [boundary] <=> Fumarate [cytosol]

101. t_Oxidized glutathione
   Oxidized glutathione [boundary] <=> Oxidized glutathione [cytosol]

102. t_Adenine
   Adenine [boundary] <=> Adenine [cytosol]

103. t_Nicotinamide
   Nicotinamide [boundary] <=> Nicotinamide [cytosol]

104. t_4-Hydroxybenzoate
   4-Hydroxybenzoate [boundary] <=> 4-Hydroxybenzoate [cytosol]

105. t_Co2+
   Co2+ [boundary] <=> Co2+ [cytosol]

106. t_D-Glutamate
   D-Glutamate [boundary] <=> D-Glutamate [cytosol]

107. t_Nitrate
   Nitrate [boundary] <=> Nitrate [cytosol]

108. t_Chorismate
   Chorismate [boundary] <=> Chorismate [cytosol]

109. t_Folate
   Folate [boundary] <=> Folate [cytosol]

110. t_N-Acetyl-D-mannosamine
   N-Acetyl-D-mannosamine [boundary] <=> N-Acetyl-D-mannosamine [cytosol]

111. t_Siroheme
   Siroheme [boundary] <=> Siroheme [cytosol]

112. t_Selenate
   Selenate [boundary] <=> Selenate [cytosol]

113. t_Menaquinone 7
   Menaquinone 7 [boundary] <=> Menaquinone 7 [cytosol]

114. NADH dehydrogenase (menaquinone-7 & 4 protons), EC 1.6.5.3
   NADH [cytosol] + 5 H+ [cytosol] + Menaquinone 7 [cytosol] => NAD [cytosol] + mql7 [cytosol] + 4 H+ [extracellularC]

115. NADH dehydrogenase (Menaquinone 7 & 2 protons)
   NADH [cytosol] + 3 H+ [cytosol] + Menaquinone 7 [cytosol] => NAD [cytosol] + mql7 [cytosol] + 2 H+ [extracellularC]

116. t_2-Demethylmenaquinone 8
   2-Demethylmenaquinone 8 [boundary] <=> 2-Demethylmenaquinone 8 [cytosol]

117. NADH dehydrogenase (demethylmenaquinone-8 & 3 protons) (periplasm), EC 1.6.5.3
   NADH [cytosol] + 2-Demethylmenaquinone 8 [cytosol] + H+ [extracellularC] => NAD [cytosol] + 2-Demethylmenaquinol 8 [cytosol]

118. NADH dehydrogenase (demethylmenaquinone-8 & 2.8 protons), EC 1.6.5.3
   NADH [cytosol] + 3.8 H+ [cytosol] + 2-Demethylmenaquinone 8 [cytosol] => NAD [cytosol] + 2-Demethylmenaquinol 8 [cytosol] + 2.8 H+ [extracellularC]

119. t_Menaquinone 8
   Menaquinone 8 [boundary] <=> Menaquinone 8 [cytosol]

120. NADH dehydrogenase (menaquinone-8 & 3 protons) (periplasm), EC 1.6.5.3
   NADH [cytosol] + 4 H+ [cytosol] + Menaquinone 8 [cytosol] => NAD [cytosol] + Menaquinol 8 [cytosol] + 3 H+ [extracellularC]

121. NADH dehydrogenase (menaquinone-8 & 2 protons), EC 1.6.5.3
   NADH [cytosol] + 3 H+ [cytosol] + Menaquinone 8 [cytosol] => NAD [cytosol] + Menaquinol 8 [cytosol] + 2 H+ [extracellularC]

122. t_Ubiquinone-8
   Ubiquinone-8 [boundary] <=> Ubiquinone-8 [cytosol]

123. t_2-Oxobutyrate
   2-Oxobutyrate [boundary] <=> 2-Oxobutyrate [cytosol]

124. t_3MOP
   3MOP [boundary] <=> 3MOP [cytosol]

125. t_ABEE
   ABEE [boundary] <=> ABEE [cytosol]

126. t_Neu5Ac
   Neu5Ac [boundary] <=> Neu5Ac [cytosol]

127. t_Glycerol-3-phosphate
   Glycerol-3-phosphate [boundary] <=> Glycerol-3-phosphate [cytosol]

128. t_H+
   H+ [boundary] <=> H+ [cytosol]

129. t_indol
   indol [boundary] <=> indol [cytosol]

130. t_Nicotinamide ribonucleotide
   Nicotinamide ribonucleotide [boundary] <=> Nicotinamide ribonucleotide [cytosol]

131. t_PAN
   PAN [boundary] <=> PAN [cytosol]

132. t_Pyridoxal phosphate
   Pyridoxal phosphate [boundary] <=> Pyridoxal phosphate [cytosol]

133. t_Zn2+
   Zn2+ [boundary] <=> Zn2+ [cytosol]

134. t_1,2-Diacyl-sn-glycerol dioctadecanoyl
   1,2-Diacyl-sn-glycerol dioctadecanoyl [boundary] <=> 1,2-Diacyl-sn-glycerol dioctadecanoyl [cytosol]

135. t_meso-2,6-Diaminopimelate
   meso-2,6-Diaminopimelate [boundary] <=> meso-2,6-Diaminopimelate [cytosol]

136. t_L-Serine
   L-Serine [boundary] <=> L-Serine [cytosol]

137. t_D-Fructose
   D-Fructose [boundary] <=> D-Fructose [cytosol]

138. t_D-Mannose
   D-Mannose [boundary] <=> D-Mannose [cytosol]

139. t_Oxalate
   Oxalate [boundary] <=> Oxalate [cytosol]

140. t_beta D-Galactose
   beta D-Galactose [boundary] <=> beta D-Galactose [cytosol]

141. t_L-Fucose
   L-Fucose [boundary] <=> L-Fucose [cytosol]

142. t_Starch
   Starch [boundary] <=> Starch [cytosol]

143. t_octanoate
   octanoate [boundary] <=> octanoate [cytosol]

144. t_Melibiose
   Melibiose [boundary] <=> Melibiose [cytosol]

145. t_Linolenate
   Linolenate [boundary] <=> Linolenate [cytosol]

146. t_Amylose
   Amylose [boundary] <=> Amylose [cytosol]

147. t_Linoleate
   Linoleate [boundary] <=> Linoleate [cytosol]

148. t_Raffinose_Melitose
   Melitose [boundary] <=> Melitose [cytosol]

149. t_Isovaleric_acid
   Isovaleric acid [boundary] <=> Isovaleric acid [cytosol]

150. t_H2O2
   H2O2 [boundary] <=> H2O2 [cytosol]

151. t_Nitric_oxide
   NO [boundary] <=> NO [cytosol]

152. NADH dehydrogenase (ubiquinone-8 & 3 protons) (periplasm), EC 1.6.5.3
   NADH [cytosol] + 4 H+ [cytosol] + Ubiquinone-8 [cytosol] => NAD [cytosol] + Ubiquinol-8 [cytosol] + 3 H+ [extracellularC]

153. NADH:ubiquinone oxidoreductase, EC 1.6.5.3, 1.6.99.3
   QH2 [cytosol] => Q [cytosol] + 2 H+ [extracellularC]

154. NADH dehydrogenase (ubiquinone-8 & 4 protons), EC 1.6.5.3
   NADH [cytosol] + 5 H+ [cytosol] + Ubiquinone-8 [cytosol] => NAD [cytosol] + Ubiquinol-8 [cytosol] + 4 H+ [extracellularC]

155. NADH dehydrogenase (methylmenaquinone-7 & 4 protons), EC 1.6.5.3
   NADH [cytosol] + 5 H+ [cytosol] + methylmenaquinone 7 [cytosol] => NAD [cytosol] + methymenaquinol 7 [cytosol] + 4 H+ [extracellularC]

156. NADH dehydrogenase (ubiquinone-8 & 3.5 protons), EC 1.6.5.3
   NADH [cytosol] + 4.5 H+ [cytosol] + Ubiquinone-8 [cytosol] => NAD [cytosol] + Ubiquinol-8 [cytosol] + 3.5 H+ [extracellularC]

157. t_Sulfite
   Sulfite [boundary] <=> Sulfite [cytosol]